Generic genome-scale metabolic model of Homo sapiens (vttresearch/Comp2GPR): Valine, leucine, and isoleucine metabolism
Organism: Homo sapiens
47 reactions and 63 genes.
The model file names no subsystems; reactions are grouped by the subsystem or pathway that their identifiers have in BiGG, VMH, KEGG or MetaCyc, so a group may be only a fragment of its pathway.

reaction | equation | compartment | EC | gene rule | PMID
MAR01522: methylmalonyl-CoA decarboxylase, peroxisomal | H+ + methylmalonyl-CoA => CO2 + propanoyl-CoA | peroxisome | 4.1.1.9 | MLYCD | 12123667, 12955715
MAR03747: L-Valine:2-oxoglutarate aminotransferase | AKG + valine => 3-methyl-2-oxobutyrate + glutamate | cytosol | 2.6.1.42 | BCAT1 | -
MAR11479: Formation of 2-Hydroxy-Isovalerate | 3-methyl-2-oxobutyrate + H+ + NADH <=> NAD+ + 2-Hydroxy-Isovalerate | cytosol | 1.1.1.27 | LDHB or LDHA or LDHC or LDHAL6A or LDHD or LDHAL6B | 1429566
MAR03752: short-chain 2-methylacyl-CoA dehydrogenase (methacrylyl-CoA) | FADH2 + methacrylyl-CoA <=> FAD + isobutyryl-CoA | mitochondria | 1.3.8.5, 1.3.8.1 | ACAD8 or ACADS or ACADSB | 12855692, 6401712, 6874697, 3597357
MAR06417: dihydrolipoamide branched chain transacylase E2 | CoA + S-(2-methylpropanoyl)-dihydrolipoamide <=> dihydrolipoamide + isobutyryl-CoA | mitochondria | 2.3.1.168 | DBT | 9665099, 2699399, 9665099, 2699399
MAR03755: 3-Hydroxy-2-methylpropanoyl-CoA hydrolase | 3-hydroxyisobutyryl-CoA + H2O => 3-hydroxyisobutyrate + CoA + H+ | mitochondria | 3.1.2.4 | HIBCH | 11580916, 8188708, 8824301
MAR03757: 3-Hydroxy-2-methylpropanoate:NAD+ oxidoreductase | 3-hydroxyisobutyrate + NAD+ => 2-methyl-3-oxopropanoate + H+ + NADH | mitochondria | 1.1.1.31, 1.1.1.35 | HSD17B10 or HIBADH | 10329704, 10989433, 16466957, 16794601, 6773478, 8313870, 8687463
MAR03759: (S)-Methylmalonate semialdehyde:NAD+ oxidoreductase | 2-methyl-3-oxopropanoate + H2O + NAD+ => 2 H+ + methylmalonate + NADH | mitochondria | 1.2.1.3, 1.2.3.1 | ALDH3A2 or ALDH2 or ALDH1B1 or AOX1 or ALDH9A1 or ALDH7A1 | 10947204, 10989432, 1527093, 16683190, 8120000, 8155713, 8634152, 9787093
MAR02146: (S)-methylmalonyl-CoA hydrolase | H2O + methylmalonyl-CoA <=> CoA + H+ + methylmalonate | mitochondria | 3.1.2.17 | - | 3071714, 6885824
MAR03763: (S)-Methylmalonyl-CoA hydrolase | CoA + H+ + methylmalonate => (R)-methylmalonyl-CoA + H2O | mitochondria | 3.1.2.17, 1.2.1.18 | ALDH6A1 | 3071714, 6885824
MAR03215: (R)-Methylmalonyl-CoA CoA-carbonylmutase | (R)-methylmalonyl-CoA => succinyl-CoA | mitochondria | 5.4.99.2 | MMUT | 2453061, 6124211, 9285782
MAR03787: succinyl-CoA:acetoacetate CoA-transferase | acetoacetate + succinyl-CoA => acetoacetyl-CoA + succinate | mitochondria | 2.8.3.5 | OXCT1 or OXCT2 | 8751852
MAR03761: aldehyde dehydrogenase (2-methyl-3-oxopropanoate) | 2-methyl-3-oxopropanoate + CoA + NAD+ => (R)-methylmalonyl-CoA + H+ + NADH | mitochondria | 1.2.1.18 | ALDH6A1 | 10989432, 2768248
MAR03795: 2-Methyl-3-oxopropanoate:NAD+ oxidoreductase (CoA-propanoylating) | 2-methyl-3-oxopropanoate + CoA + NAD+ => CO2 + NADH + propanoyl-CoA | mitochondria | 1.2.1.27 | ALDH6A1 | 10989432, 1527093, 2768248, 8120000
MAR03208: propanoyl-CoA:carbon-dioxide ligase (ADP-forming) | ATP + HCO3- + propanoyl-CoA => ADP + H+ + methylmalonyl-CoA + Pi | mitochondria | 6.4.1.3 | PCCB and PCCA | 2740237, 6765947
MAR03213: Methylmalonyl-CoA epimerase | methylmalonyl-CoA => (R)-methylmalonyl-CoA | mitochondria | 5.1.99.1 | MCEE | 11481338, 2862845, 3071715, 13934211, 11481338
MAR08787: (S)-methylmalonyl-CoA carboxy-lyase (propanoyl-CoA-forming) | H+ + methylmalonyl-CoA => CO2 + propanoyl-CoA | mitochondria | 4.1.1.9 | MLYCD | -
MAR08088: L-3-amino-isobutanoate:2-oxoglutarate aminotransferase | 2-methyl-3-oxopropanoate + glutamate <=> AKG + L-3-amino-isobutanoate | mitochondria | 2.6.1.22 | ABAT | -
MAR03744: L-Valine:2-oxoglutarate aminotransferase | AKG + valine => 3-methyl-2-oxobutyrate + glutamate | mitochondria | 2.6.1.42 | BCAT2 | 12234469, 12504794, 8938168, 9681479, 974100
MAR03765: L-Leucine:2-oxoglutarate aminotransferase | AKG + leucine => 4-methyl-2-oxopentanoate + glutamate | mitochondria | 2.6.1.42, 2.6.1.6 | BCAT2 | 12234469, 12504794, 8938168, 9681479, 974100
MAR03778: L-Leucine:2-oxoglutarate aminotransferase | AKG + isoleucine => 2-oxo-3-methylvalerate + glutamate | mitochondria | 2.6.1.42 | BCAT2 | 12234469, 12504794, 8938168, 9681479, 974100
MAR03770: 3-methylbutanoyl-CoA:electron-transfer flavoprotein 2,3-oxidoreductase | 3-methylcrotonyl-CoA + FADH2 <=> FAD + isovaleryl-CoA | mitochondria | 1.3.8.4, 1.3.8.5 | IVD or ACADSB | 3597357, 9214289
MAR03773: 3-Methylcrotonoyl-CoA:carbon-dioxide ligase (ADP-forming) | 3-methylcrotonyl-CoA + ATP + HCO3- => 3-methylglutaconyl-CoA + ADP + H+ + Pi | mitochondria | 6.4.1.4 | MCCC1 and MCCC2 | 11401427
MAR03775: AU RNA binding methylglutaconyl-CoA hydratase (3-methylglutaconyl-CoA) | 3-methylglutaconyl-CoA + H2O <=> HMG-CoA | mitochondria | 4.2.1.18 | AUH | 3071703
MAR11495: Formation of 3-Methyl-Glutaconate | 3-methylglutaconyl-CoA + H2O => CoA + H+ + 3-Methyl-Glutaconate | mitochondria | - | - | 7603789
MAR03777: L-Leucine:2-oxoglutarate aminotransferase | AKG + isoleucine => 2-oxo-3-methylvalerate + glutamate | cytosol | 2.6.1.42 | BCAT1 | -
MAR11476: Formation of 2-Hydroxy-3-Methyl-Valerate | 2-oxo-3-methylvalerate + H+ + NADH <=> NAD+ + 2-Hydroxy-3-Methyl-Valerate | cytosol | 1.1.1.27 | LDHB or LDHA or LDHC or LDHD or LDHAL6B | 1429566
MAR04348: L-threonine ammonia-lyase (2-oxobutanoate-forming) | threonine => 2-oxobutyrate + H+ + NH3 | cytosol | 4.3.1.19 | SDS or SDSL | -
MAR06416: lipoamide to S-(2-methylpropanoyl)... conversion | lipoamide + 2-(2-methyl-1-hydroxypropyl)thiamine diphosphate => S-(2-methylpropanoyl)-dihydrolipoamide + thiamin-PP | mitochondria | 1.2.4.4 | BCKDHB and DBT and BCKDHA | 11839747, 12387880, 15576032
MAR06419: lipoamide to S-(2-methylbutanoyl)... conversion | lipoamide + 2-(2-methyl-1-hydroxybutyl)thiamine diphosphate => S-(2-methylbutanoyl)-dihydrolipoamide + thiamin-PP | mitochondria | 1.2.4.4 | BCKDHB and DBT and BCKDHA | 11839747, 12387880, 15576032
MAR06420: dihydrolipoamide branched chain transacylase E2 | CoA + S-(2-methylbutanoyl)-dihydrolipoamide => 2-methylbutyryl-CoA + dihydrolipoamide | mitochondria | 2.3.1.168 | DBT | 1943690
MAR03784: (S)-2-methylbutanoyl-CoA:acceptor 2,3-oxidoreductase | 2-methylbutyryl-CoA + FAD <=> FADH2 + tiglyl-CoA | mitochondria | 1.3.8.5, 1.3.8.1 | ACAD8 or ACADS or ACADSB | 6401712
MAR03785: (2S,3S)-3-Hydroxy-2-methylbutanoyl-CoA hydro-liase | H2O + tiglyl-CoA => (S)-3-hydroxy-2-methylbutyryl-CoA | mitochondria | 4.2.1.17 | ECHS1 | 10671535, 12467702
MAR03823: (2S,3S)-3-hydroxy-2-methylbutanoyl-CoA:NAD+ oxidoreductase | (S)-3-hydroxy-2-methylbutyryl-CoA + NAD+ <=> 2-methylacetoacetyl-CoA + H+ + NADH | mitochondria | 1.1.1.178, 1.1.1.35 | HSD17B10 or HADH | 10329704, 7639524, 8687463
MAR03206: acetyl-CoA:propanoyl-CoA 2-C-acetyltransferase | 2-methylacetoacetyl-CoA + CoA => acetyl-CoA + propanoyl-CoA | mitochondria | 2.3.1.16 | HADHA and HADHB and ACAA2 | 10064897, 1121274, 15043762, 2575092, 6378901, 7958339
MAR10412: Acetylation of Isoleucine | acetyl-CoA + isoleucine => CoA + H+ + Acetyl Isoleucine (Chemspider Id: 9964364) | mitochondria | - | - | 24816252
MAR10416: Acetylation of Leucine | acetyl-CoA + leucine => CoA + H+ + N-Acetylleucine | mitochondria | - | - | 24816252
MAR11482: Formation of 2-Methyl-3-Hydroxy-Butyrate | (S)-3-hydroxy-2-methylbutyryl-CoA + H2O => CoA + H+ + 2-Methyl-3-Hydroxy-Butyrate | mitochondria | - | - | 10755375, 1861461, 8487503
MAR06421: lipoamide to S-(3-methylbutanoyl)... conversion | lipoamide + 2-(3-methyl-1-hydroxybutyl)thiamine diphosphate => S-(3-methylbutanoyl)-dihydrolipoamide + thiamin-PP | mitochondria | 1.2.4.4 | BCKDHB and DBT and BCKDHA | 11839747, 12387880, 15576032
MAR06422: dihydrolipoamide branched chain transacylase E2 | CoA + S-(3-methylbutanoyl)-dihydrolipoamide => dihydrolipoamide + isovaleryl-CoA | mitochondria | 2.3.1.168 | DBT | 1943690
MAR06923: L-Leucine:2-oxoglutarate aminotransferase | AKG + leucine => 4-methyl-2-oxopentanoate + glutamate | cytosol | 2.6.1.42, 2.6.1.6 | BCAT1 | -
MAR06924: 4-methyl-2-oxopentanoate decarboxylation | 4-methyl-2-oxopentanoate + O2 => beta-hydroxy-beta-methylbutyrate + CO2 | cytosol | 1.13.11.- | ALOXE3 or ALOX12B | 11027593, 11027593, 11027593, 11027593
MAR06925: 4-methyl-2-oxopentanoate reduction | 4-methyl-2-oxopentanoate + H+ + NADH <=> alpha-hydroxyisocaproic acid + NAD+ | cytosol | 1.1.1.- | DHRS2 or HTATIP2 or MDH1B or CBR4 or CTBP1 or BDH2 or HSD11B1L or SDR9C7 or SDR16C5 or SDR42E2 or SDR42E1 or WWOX or AKR1C1 or ADH5 or AKR1B10 or HSD17B11 or HSD17B8 or AKR1B15 | 6434570, 6688766
MAR09941: Glycine N-Acyltransferase, Phenylacetate | glycine + phenylacetyl-CoA => CoA + H+ + phenylacetylglycine | cytosol | 2.3.1.13 | - | -
MAR11492: Formation of 3-Hydroxy-3-Methyl-Glutarate | H2O + HMG-CoA => CoA + H+ + 3-Hydroxy-3-Methyl-Glutarate | cytosol | - | - | 11755680, 20470824
MAR11499: Formation of 3-Methyl-Glutarate | H+ + NADPH + 3-Methyl-Glutaconate => NADP+ + 3-Methyl-Glutarate | cytosol | - | - | 20882351, 21050883
MAR11525: Formation of 3-Hydroxy-Isovalerate | H2O + 3-hydroxyisovaleryl-CoA => CoA + H+ + 3-hydroxyisovaleric acid | mitochondria | - | - | 4684367, 7116632